One subsystem of Path2Models BMID000000142540, a genome-scale metabolic model of Mycobacterium tuberculosis str. Beijing/NITR203: 37 reactions and 25 genes.
The model assigns no subsystems; reactions are grouped by the KEGG pathway of their KEGG reaction, so a group may be only a fragment of its pathway. Arrows are two-way because the pipeline did not curate directions.

1. protoheme IX farnesyltransferase, EC 2.5.1.-
   H2O + heme b + Farnesyl diphosphate <-> diphosphate(3-) + ferroheme o  (intracellular)
   Genes: J112_07805

2. R07412
   ferroheme o <-> heme a  (intracellular)
   Genes: J112_07825

3. L-glutamate:tRNA(Glu) ligase (AMP-forming), EC 6.1.1.17, 6.1.1.24
   ATP + L-glutamate + tRNA(Glu) <-> diphosphate(3-) + AMP + L-glutamyl-tRNA(Glu)  (intracellular)
   Genes: J112_16015

4. L-glutamate-semialdehyde: NADP+ oxidoreductase(L-glutamyl-tRNA(Glu)-forming), EC 1.2.1.70
   H(+) + NADPH + L-glutamyl-tRNA(Glu) <-> (S)-4-amino-5-oxopentanoic acid zwitterion + NADP(+) + tRNA(Glu)  (intracellular)
   Genes: J112_02725

5. (S)-4-Amino-5-oxopentanoate 4,5-aminomutase, EC 5.4.3.8
   5-aminolevulinate <-> (S)-4-amino-5-oxopentanoic acid zwitterion  (intracellular)
   Genes: J112_02805

6. R05812, EC 1.3.1.54
   H(+) + cobalt-precorrin-6A + NADPH <-> NADP(+) + cobalt-dihydro-precorrin 6  (intracellular)
   Genes: J112_11075

7. precorrin-6Y:NADP+ oxidoreductase, EC 1.3.1.54
   H(+) + H(+) + precorrin-6A + NADPH <-> NADP(+) + precorrin-6B  (intracellular)
   Genes: J112_11075

8. S-Adenosyl-L-methionine:1-precorrin-6Y C5,15-methyltransferase (C-12-decarboxylating), EC 2.1.1.132
   2 H(+) + CO(2) + precorrin-8X(7-) + 2 S-adenosyl-L-homocysteine <-> 2 S-adenosyl-L-methionine + precorrin-6B  (intracellular)
   Genes: J112_11085

9. coproporphyrinogen-III:S-adenosyl-L-methionine oxidoreductase(decarboxylating), EC 1.3.99.22
   2 CO(2) + 2 5'-deoxyadenosine + protoporphyrinogen(2-) + 2 L-methionine zwitterion <-> 2 S-adenosyl-L-methionine + coproporphyrinogen III(4-)  (intracellular)
   Genes: J112_12815

10. S-adenosyl-L-methionine:uroporphyrin-III C-methyltransferase, EC 2.1.1.107
   H(+) + 2 S-adenosyl-L-homocysteine + dihydrosirohydrochlorin <-> 2 S-adenosyl-L-methionine + uroporphyrinogen III(8-)  (intracellular)
   Genes: J112_02735 or J112_15245

11. S-adenosyl-L-methionine:cobalt-factor-II C20-methyltransferase, EC 2.1.1.151
   H(+) + S-adenosyl-L-homocysteine + cobalt-factor III <-> S-adenosyl-L-methionine + cobalt-sirohydrochlorin  (intracellular)
   Genes: J112_11055

12. R05809, EC 2.1.1.131
   S-adenosyl-L-homocysteine + cobalt-precorrin 4 <-> S-adenosyl-L-methionine + cobalt-precorrin 3  (intracellular)
   Genes: J112_11055

13. cobalt-precorrin-4 methyltransferase, EC 2.1.1.133
   H(+) + S-adenosyl-L-homocysteine + cobalt-precorrin 5 <-> S-adenosyl-L-methionine + cobalt-precorrin 4  (intracellular)
   Genes: J112_11080

14. S-adenosyl-L-methionine:precorrin-4 C20-methyltransferase, EC 2.1.1.130
   H(+) + precorrin-3A(7-) + S-adenosyl-L-homocysteine <-> S-adenosyl-L-methionine + dihydrosirohydrochlorin  (intracellular)
   Genes: J112_11055

15. S-adenosyl-L-methionine:precorrin-3B C17-methyltransferase, EC 2.1.1.131
   2 H(+) + precorrin-4(8-) + S-adenosyl-L-homocysteine <-> precorrin-3B(7-) + S-adenosyl-L-methionine  (intracellular)
   Genes: J112_11055

16. S-adenosyl-L-methionine:precorrin-4 C11 methyltransferase, EC 2.1.1.133
   H(+) + precorrin-5(8-) + S-adenosyl-L-homocysteine <-> precorrin-4(8-) + S-adenosyl-L-methionine  (intracellular)
   Genes: J112_11080

17. S-Adenosyl-L-methionine:uroporphyrin-III C-methyltransferase, EC 1.3.1.76, 2.1.1.107
   H(+) + NADH(2-) + sirohydrochlorin <-> NAD(+) + dihydrosirohydrochlorin  (intracellular)
   Genes: J112_15245

18. Uroporphyrinogen-III carboxy-lyase, EC 4.1.1.37
   4 H(+) + uroporphyrinogen III(8-) <-> 4 CO(2) + coproporphyrinogen III(4-)  (intracellular)
   Genes: J112_14355

19. Uroporphyrinogen I carboxy-lyase, EC 4.1.1.37
   4 H(+) + uroporphyrinogen I <-> 4 CO(2) + coproporphyrinogen I  (intracellular)
   Genes: J112_14355

20. Coproporphyrinogen:oxygen oxidoreductase(decarboxylating), EC 1.3.3.3
   2 H(+) + dioxygen + coproporphyrinogen III(4-) <-> 2 CO(2) + 2 H2O + protoporphyrinogen(2-)  (intracellular)
   Genes: J112_12815

21. Hydroxymethylbilane hydro-lyase(cyclizing), EC 4.2.1.75
   H2O + uroporphyrinogen III(8-) <-> preuroporphyrinogen(8-)  (intracellular)
   Genes: J112_01400 or J112_02735

22. porphobilinogen:(4-[2-carboxyethyl]-3-[carboxymethyl]pyrrol-2-yl)methyltransferase (hydrolysing), EC 2.5.1.61, 4.2.1.24, 4.3.1.8
   H2O + 4 porphobilinogen(1-) <-> 4 NH4(+) + preuroporphyrinogen(8-)  (intracellular)
   Genes: J112_02730

23. R05222, EC 2.7.7.62
   H(+) + GTP + adenosylcobinamide phosphate(1-) <-> diphosphate(3-) + adenosylcobinamide-GDP  (intracellular)
   Genes: J112_01375

24. R05223, EC 2.7.8.26
   H(+) + GMP(3-) + adenosylcobalamin <-> adenosylcobinamide-GDP + alpha-ribazole  (intracellular)
   Genes: J112_11840

25. protoheme ferro-lyase (protoporphyrin-forming), EC 4.99.1.1
   2 H(+) + heme b <-> Fe(2+) + Protoporphyrin  (intracellular)
   Genes: J112_07975

26. S-Adenosyl-L-methionine:uroporphyrin-III C-methyltransferase, EC 4.99.1.4
   H(+) + 2 H(+) + siroheme <-> Fe(2+) + sirohydrochlorin  (intracellular)
   Genes: J112_15245

27. Magnesium-protoporphyrin IX chelatase, EC 6.6.1.1
   H2O + ATP + Mg(2+) + Protoporphyrin <-> 3 H(+) + ADP + phosphate + Mg-protoporphyrin  (intracellular)
   Genes: J112_05170 or J112_15260

28. 5-aminolevulinate hydro-lyase (adding 5-aminolevulinate and cyclizing; porphobilinogen-forming), EC 4.2.1.24
   H(+) + 2 H2O + porphobilinogen(1-) <-> 2 5-aminolevulinate  (intracellular)
   Genes: J112_02740

29. ATP:cob(I)yrinic acid-a,c-diamide Cobeta-adenosyltransferase, EC 2.5.1.17
   H(+) + ATP + Cob(I)yrinate a,c diamide <-> adenosylcob(III)yrinate a,c-diamide + triphosphate(4-)  (intracellular)
   Genes: J112_15255

30. R05225, EC 6.3.5.10
   4 H(+) + 4 ADP + adenosylcobyrate + 4 L-glutamate + 4 phosphate <-> adenosylcob(III)yrinate a,c-diamide + 4 H2O + 4 ATP + 4 L-glutamine zwitterion  (intracellular)
   Genes: J112_01380

31. ATP:cobinamide Cobeta-adenosyltransferase, EC 2.5.1.17
   H(+) + cob(I)inamide + ATP <-> triphosphate(4-) + adenosylcobinamide  (intracellular)
   Genes: J112_15255

32. R05221, EC 2.7.1.156
   H(+) + ADP + adenosylcobinamide phosphate(1-) <-> ATP + adenosylcobinamide  (intracellular)
   Genes: J112_01375

33. R06558, EC 2.7.1.156
   H(+) + GTP + adenosylcobinamide <-> H(+) + GDP(2-) + adenosylcobinamide phosphate(1-)  (intracellular)
   Genes: J112_01375

34. adenosylcobyric acid:(R)-1-aminopropan-2-yl phosphate ligase, EC 6.3.1.10
   H(+) + ADP + adenosylcobinamide phosphate(1-) + phosphate <-> (R)-1-ammoniopropan-2-yl phosphate(1-) + ATP + adenosylcobyrate  (intracellular)
   Genes: J112_12005

35. adenosylcobyric acid:(R)-1-aminopropan-2-ol ligase (ADP-forming), EC 6.3.1.10
   H(+) + adenosylcobinamide + ADP + phosphate <-> (2R)-2-hydroxypropylammonium + ATP + adenosylcobyrate  (intracellular)
   Genes: J112_12005

36. adenosylcobinamide amidohydrolase, EC 3.5.1.90
   H2O + adenosylcobinamide <-> (2R)-2-hydroxypropylammonium + adenosylcobyrate  (intracellular)
   Genes: J112_12005

37. Nicotinate-nucleotide:dimethylbenzimidazole phospho-D-ribosyltransferase, EC 2.4.2.21
   H(+) + alpha-ribazole 5'-phosphate(2-) + nicotinate <-> 5,6-dimethylbenzimidazole + nicotinate beta-D-ribonucleotide  (intracellular)
   Genes: J112_11835

Subsystem: Porphyrin and chlorophyll metabolism